pkno (Chenmengpin/computational-biology): Reactions with no subsystem
Organism: an organism or community that the file does not name
1 reaction.

1. Htl
   H+ [lysosome] <=> H+ [cytosol]